Metabolic pathways - Methylobacterium sp. AMS5 (part 7 of 8)
KEGG pathway meta01100
Organism: Methylobacterium sp. AMS5 (Prokaryotes > Bacteria > Alphaproteobacteria > Methylobacterium)
Genes are placed on KEGG's reference pathway by orthology. The organism may not use every step.

[Further reactions]
* Hypoxanthine <=> Deoxyinosine. Deoxyinosine + Orthophosphate <=> Hypoxanthine + 2-Deoxy-D-ribose 1-phosphate (R02748, EC 2.4.2.1). Catalysed by purine-nucleoside phosphorylase: Y590_14370.
* IMP <=> Hypoxanthine. IMP + Diphosphate <=> Hypoxanthine + 5-Phospho-alpha-D-ribose 1-diphosphate (R01132, EC 2.4.2.8). Catalysed by hypoxanthine phosphoribosyltransferase: Y590_13815.
* all-trans-Neurosporene <=> Chloroxanthin. all-trans-Neurosporene + H2O <=> Chloroxanthin (R07532, EC 4.2.1.131). Catalysed by carotenoid 1,2-hydratase: Y590_13115.
* Chloroxanthin <=> 3,4-Dihydrospheroidene. Chloroxanthin + S-Adenosyl-L-methionine <=> 3,4-Dihydrospheroidene + S-Adenosyl-L-homocysteine (R07533, EC 2.1.1.210). Catalysed by demethylspheroidene O-methyltransferase: Y590_13130.
* Chloroxanthin <=> Demethylspheroidene (R07534, EC 1.3.99.27). Catalysed by 1-hydroxycarotenoid 3,4-desaturase: Y590_13120.
* Demethylspheroidene <=> Spheroidene. Demethylspheroidene + S-Adenosyl-L-methionine <=> Spheroidene + S-Adenosyl-L-homocysteine (R07535, EC 2.1.1.210). Catalysed by demethylspheroidene O-methyltransferase: Y590_13130.
* Spheroidene <=> Hydroxyspheroidene. Spheroidene + H2O <=> Hydroxyspheroidene (R07536, EC 4.2.1.131). Catalysed by carotenoid 1,2-hydratase: Y590_13115.
* Spheroidenone <=> Hydroxyspheroidenone. Spheroidenone + H2O <=> Hydroxyspheroidenone (R07539, EC 4.2.1.131). Catalysed by carotenoid 1,2-hydratase: Y590_13115.
* Dimethylallyl diphosphate <=> tRNA containing 6-isopentenyladenosine. Dimethylallyl diphosphate + tRNA adenine <=> Diphosphate + tRNA containing 6-isopentenyladenosine (R01122, EC 2.5.1.75). Catalysed by tRNA dimethylallyltransferase: Y590_12730.
* D-Fructose <=> D-Fructose 6-phosphate. ATP + D-Fructose <=> ADP + D-Fructose 6-phosphate (R00760, EC 2.7.1.4). Catalysed by fructokinase: Y590_11195.
* D-Fructose 1-phosphate <=> Glycerone phosphate. D-Fructose 1-phosphate <=> Glycerone phosphate + D-Glyceraldehyde (R02568, EC 4.1.2.13). Catalysed by fructose-bisphosphate aldolase, class II: Y590_11430.
* D-Mannose <=> D-Mannose 6-phosphate. Protein N(pi)-phospho-L-histidine + D-Mannose <=> Protein histidine + D-Mannose 6-phosphate (R02630, EC 2.7.1.191). Catalysed by mannose PTS system EIIA component: Y590_05220.
* alpha-D-Glucose <=> beta-D-Glucose (R01602, EC 5.1.3.3). Catalysed by aldose 1-epimerase: Y590_13875.
* beta-D-Glucose <=> beta-D-Glucose 6-phosphate. ATP + beta-D-Glucose <=> ADP + beta-D-Glucose 6-phosphate (R01600, EC 2.7.1.2). Catalysed by glucokinase: Y590_22410.
* CTP <=> CMP. CTP + H2O <=> CMP + Diphosphate (R00515, EC 3.6.1.9, 3.6.1.-). Catalysed by nucleoside triphosphate diphosphatase: Y590_19455; nucleoside triphosphate pyrophosphatase: Y590_06955, Y590_12575.
* CMP <=> Cytidine. CMP + H2O <=> Cytidine + Orthophosphate (R00511, EC 3.1.3.5). Catalysed by 5'-nucleotidase: Y590_25560; 5'/3'-nucleotidase: Y590_21140; 5'-nucleotidase / UDP-sugar diphosphatase: Y590_06875.
* Cytidine <=> Uridine. Cytidine + H2O <=> Uridine + Ammonia (R01878, EC 3.5.4.5). Catalysed by cytidine deaminase: Y590_14375.
* CDP <=> CMP. ATP + CMP <=> ADP + CDP (R00512, EC 2.7.4.25). Catalysed by CMP/dCMP kinase: Y590_10210.
* dCTP <=> dUTP. dCTP + H2O <=> dUTP + Ammonia (R02325, EC 3.5.4.13). Catalysed by dCTP deaminase: Y590_01345.
* dUDP <=> dUMP. ATP + dUMP <=> ADP + dUDP (R02098, EC 2.7.4.9). Catalysed by dTMP kinase: Y590_20925.
* L-Lysine <=> (3S)-3,6-Diaminohexanoate (R00461, EC 5.4.3.2). Catalysed by lysine 2,3-aminomutase: Y590_14570.
* D-Lysine <=> 6-Amino-2-oxohexanoate. D-Lysine + 2-Oxo acid <=> 6-Amino-2-oxohexanoate + D-Amino acid (R02851, EC 2.6.1.21). Catalysed by D-alanine transaminase: Y590_03985.
* L-Serine <=> Dehydroalanine. L-Serine <=> Dehydroalanine + H2O (R00590, EC 4.3.1.17). Catalysed by L-serine dehydratase: Y590_18575.
* L-Serine <=> 5,10-Methylenetetrahydromethanopterin. L-Serine + 5,6,7,8-Tetrahydromethanopterin <=> 5,10-Methylenetetrahydromethanopterin + Glycine + H2O (R09099, EC 2.1.2.1). Catalysed by glycine hydroxymethyltransferase: Y590_15480.
* N-Acetyl-D-glucosamine <=> N-Acetyl-alpha-D-glucosamine 1-phosphate. N-Acetyl-D-glucosamine + ATP <=> N-Acetyl-alpha-D-glucosamine 1-phosphate + ADP (R08968, EC 2.7.1.162, 2.7.1.-). Catalysed by N-acetylmuramate 1-kinase: Y590_22590.
* Chitobiose <=> N-Acetyl-D-glucosamine. Chitobiose + H2O <=> 2 N-Acetyl-D-glucosamine (R00022, EC 3.2.1.52). Catalysed by beta-N-acetylhexosaminidase: Y590_16680.
* Uroporphyrinogen I <=> Coproporphyrinogen I. Uroporphyrinogen I <=> Coproporphyrinogen I + 4 CO2 (R04972, EC 4.1.1.37). Catalysed by uroporphyrinogen decarboxylase: Y590_06970.
* Protoporphyrin <=> Magnesium protoporphyrin. ATP + Protoporphyrin + Magnesium cation + H2O <=> ADP + Orthophosphate + Magnesium protoporphyrin + 2 H+ (R03877, EC 6.6.1.1). Catalysed by magnesium chelatase subunit H: bchH (Y590_24600); magnesium chelatase subunit D: bchD (Y590_14600); magnesium chelatase subunit I: Y590_11935.
* Magnesium protoporphyrin <=> Magnesium protoporphyrin monomethyl ester. S-Adenosyl-L-methionine + Magnesium protoporphyrin <=> S-Adenosyl-L-homocysteine + Magnesium protoporphyrin monomethyl ester (R04237, EC 2.1.1.11). Catalysed by magnesium-protoporphyrin O-methyltransferase: Y590_24590.
* Links NADPH + Magnesium protoporphyrin monomethyl ester and NADP+ + Divinylprotochlorophyllide. Magnesium protoporphyrin monomethyl ester + 3 NADPH + 3 H+ + 3 Oxygen <=> Divinylprotochlorophyllide + 3 NADP+ + 5 H2O (R10068, EC 1.14.13.81). Catalysed by magnesium-protoporphyrin IX monomethyl ester (oxidative) cyclase: Y590_24560.
* Chlorophyllide <=> Chlorophyll a. Chlorophyllide + Phytyl diphosphate <=> Chlorophyll a + Diphosphate (R06284, EC 2.5.1.62). Catalysed by chlorophyll/bacteriochlorophyll a synthase: Y590_24630.
* Protochlorophyllide <=> Chlorophyllide. Chlorophyllide + Oxidized ferredoxin + 2 ADP + 2 Orthophosphate <=> Protochlorophyllide + Reduced ferredoxin + 2 ATP + 2 H2O (R06282, EC 1.3.7.7). Catalysed by light-independent protochlorophyllide reductase subunit L: chlL (Y590_24595); light-independent protochlorophyllide reductase subunit N: Y590_24610; light-independent protochlorophyllide reductase subunit B: Y590_24605.
* Heme <=> Heme O. Heme + H2O + trans,trans-Farnesyl diphosphate <=> Heme O + Diphosphate (R07411, EC 2.5.1.141). Catalysed by heme o synthase: Y590_15935.
* Heme O <=> Heme A. Heme O + H2O + 2 Acceptor <=> Heme A + 2 Reduced acceptor (R07412, EC 1.17.99.9). Catalysed by heme a synthase: Y590_07525.
* Hydroxyproline <=> L-1-Pyrroline-3-hydroxy-5-carboxylate. Hydroxyproline + NAD+ <=> L-1-Pyrroline-3-hydroxy-5-carboxylate + NADH + H+ (R03291, EC 1.5.1.2). Catalysed by pyrroline-5-carboxylate reductase: Y590_18720.
* Hydroxyproline <=> L-1-Pyrroline-3-hydroxy-5-carboxylate. Hydroxyproline + NADP+ <=> L-1-Pyrroline-3-hydroxy-5-carboxylate + NADPH + H+ (R03293, EC 1.5.1.2). Catalysed by pyrroline-5-carboxylate reductase: Y590_18720.
* alpha-D-Ribose 1-phosphate <=> D-Ribose 5-phosphate (R01057, EC 5.4.2.2, 5.4.2.7). Catalysed by phosphoglucomutase: Y590_13955; phosphopentomutase: Y590_08990; phosphomannomutase / phosphoglucomutase: Y590_20555.
* UMP <=> UTP. UTP + H2O <=> UMP + Diphosphate (R00662, EC 3.6.1.9, 3.6.1.-). Catalysed by nucleoside triphosphate diphosphatase: Y590_19455; nucleoside triphosphate pyrophosphatase: Y590_06955, Y590_12575.
* UMP <=> Uridine. UMP + H2O <=> Uridine + Orthophosphate (R00963, EC 3.1.3.5). Catalysed by 5'-nucleotidase: Y590_25560; 5'/3'-nucleotidase: Y590_21140; 5'-nucleotidase / UDP-sugar diphosphatase: Y590_06875.
* UMP <=> Uracil. UMP + Diphosphate <=> Uracil + 5-Phospho-alpha-D-ribose 1-diphosphate (R00966, EC 2.4.2.9). Catalysed by uracil phosphoribosyltransferase: Y590_07235.
* Riboflavin <=> FMN. FMN + H2O <=> Riboflavin + Orthophosphate (R00548, EC 3.1.3.2). Catalysed by acid phosphatase (class A): Y590_07345.
* Thiamin diphosphate <=> Thiamin monophosphate. Thiamin diphosphate + H2O <=> Thiamin monophosphate + Orthophosphate (R00615, EC 3.6.1.-). Catalysed by ribosome biogenesis GTPase / thiamine phosphate phosphatase: Y590_04140.
* Thiamin diphosphate <=> Thiamin triphosphate. Thiamin diphosphate + ADP <=> Thiamin triphosphate + AMP (R11319, EC 2.7.4.3). Catalysed by adenylate kinase: Y590_10475.
* Inositol 1-phosphate <=> myo-Inositol. Inositol 1-phosphate + H2O <=> myo-Inositol + Orthophosphate (R01185, EC 3.1.3.25). Catalysed by myo-inositol-1(or 4)-monophosphatase: Y590_02045, Y590_03415.
* 2,4,6/3,5-Pentahydroxycyclohexanone <=> 3D-3,5/4-Trihydroxycyclohexane-1,2-dione. 2,4,6/3,5-Pentahydroxycyclohexanone <=> 3D-3,5/4-Trihydroxycyclohexane-1,2-dione + H2O (R02782, EC 4.2.1.44). Catalysed by inosose dehydratase: Y590_08000.
* 3D-3,5/4-Trihydroxycyclohexane-1,2-dione <=> 5-Deoxy-D-glucuronate. 3D-3,5/4-Trihydroxycyclohexane-1,2-dione + H2O <=> 5-Deoxy-D-glucuronate (R08603, EC 3.7.1.22). Catalysed by 3D-(3,5/4)-trihydroxycyclohexane-1,2-dione acylhydrolase (decyclizing): Y590_08020.
* Menaquinone <=> Menaquinol. Menaquinone + H+ + NADH <=> Menaquinol + NAD+ (R02964, EC 1.6.5.2). Catalysed by NAD(P)H dehydrogenase (quinone): Y590_03410; NAD(P)H dehydrogenase (quinone): Y590_21240, Y590_21375.
* 4-Hydroxybenzoate <=> 4-Hydroxybenzaldehyde. 4-Hydroxybenzaldehyde + NAD+ + H2O <=> 4-Hydroxybenzoate + NADH + H+ (R01293, EC 1.2.1.28). Catalysed by benzaldehyde dehydrogenase (NAD): Y590_19205.
* 4-Hydroxybenzoate <=> 3,4-Dihydroxybenzoate. 4-Hydroxybenzoate + Oxygen + NADPH + H+ <=> 3,4-Dihydroxybenzoate + NADP+ + H2O (R01298, EC 1.14.13.2). Catalysed by p-hydroxybenzoate 3-monooxygenase: Y590_19150.
* 2-Polyprenyl-6-methoxyphenol <=> 2-Polyprenyl-6-methoxy-1,4-benzoquinone. 2-Polyprenyl-6-methoxyphenol + Oxygen <=> 2-Polyprenyl-6-methoxy-1,4-benzoquinone + H2O (R08773, EC 1.14.13.-). Catalysed by 2-octaprenyl-6-methoxyphenol hydroxylase: Y590_09975, Y590_19395.
* 2-Polyprenyl-6-methoxy-1,4-benzoquinone <=> 2-Polyprenyl-3-methyl-6-methoxy-1,4-benzoquinone. 2-Polyprenyl-6-methoxy-1,4-benzoquinone + S-Adenosyl-L-methionine <=> 2-Polyprenyl-3-methyl-6-methoxy-1,4-benzoquinone + S-Adenosyl-L-homocysteine (R08774). Catalysed by demethylmenaquinone methyltransferase / 2-methoxy-6-polyprenyl-1,4-benzoquinol methylase: Y590_19535.
* Links Ubiquinol and Ubiquinone. 2 Ubiquinol + Oxygen + 4 H+ <=> 2 Ubiquinone + 2 H2O + 4 H+ (R11325, EC 7.1.1.7). Catalysed by cytochrome bd ubiquinol oxidase subunit I: Y590_06065, ubiquinol; cytochrome bd ubiquinol oxidase subunit II: ubiquinol, Y590_06070, Y590_18890.
* Links Ubiquinol and Ubiquinone. 2 Ubiquinol + Oxygen + 8 H+ <=> 2 Ubiquinone + 2 H2O + 8 H+ (R11335, EC 7.1.1.3). Catalysed by cytochrome o ubiquinol oxidase subunit II: Y590_21680; cytochrome o ubiquinol oxidase subunit I: Y590_21675.
* meso-2,6-Diaminoheptanedioate <=> UDP-N-acetylmuramoyl-L-alanyl-gamma-D-glutamyl-meso-2,6-diaminopimelate. ATP + UDP-N-acetylmuramoyl-L-alanyl-D-glutamate + meso-2,6-Diaminoheptanedioate <=> ADP + Orthophosphate + UDP-N-acetylmuramoyl-L-alanyl-gamma-D-glutamyl-meso-2,6-diaminopimelate (R02788, EC 6.3.2.13). Catalysed by UDP-N-acetylmuramoyl-L-alanyl-D-glutamate--2,6-diaminopimelate ligase: Y590_23730.
* UDP-N-acetylmuramoyl-L-alanyl-gamma-D-glutamyl-meso-2,6-diaminopimelate <=> UDP-N-acetylmuramoyl-L-alanyl-D-glutamyl-6-carboxy-L-lysyl-D-alanyl-D-alanine. ATP + UDP-N-acetylmuramoyl-L-alanyl-gamma-D-glutamyl-meso-2,6-diaminopimelate + D-Alanyl-D-alanine <=> ADP + Orthophosphate + UDP-N-acetylmuramoyl-L-alanyl-D-glutamyl-6-carboxy-L-lysyl-D-alanyl-D-alanine (R04617, EC 6.3.2.10). Catalysed by UDP-N-acetylmuramoyl-tripeptide--D-alanyl-D-alanine ligase: Y590_23725.
* UDP-N-acetylmuramoyl-L-alanyl-D-glutamyl-6-carboxy-L-lysyl-D-alanyl-D-alanine <=> Undecaprenyl-diphospho-N-acetylmuramoyl-L-alanyl-D-glutamyl-meso-2,6-diaminopimeloyl-D-alanyl-D-alanine. UDP-N-acetylmuramoyl-L-alanyl-D-glutamyl-6-carboxy-L-lysyl-D-alanyl-D-alanine + di-trans,poly-cis-Undecaprenyl phosphate <=> UMP + Undecaprenyl-diphospho-N-acetylmuramoyl-L-alanyl-D-glutamyl-meso-2,6-diaminopimeloyl-D-alanyl-D-alanine (R05630, EC 2.7.8.13). Catalysed by phospho-N-acetylmuramoyl-pentapeptide-transferase: Y590_23720.
* Undecaprenyl-diphospho-N-acetylmuramoyl-L-alanyl-D-glutamyl-meso-2,6-diaminopimeloyl-D-alanyl-D-alanine <=> Undecaprenyl-diphospho-N-acetylmuramoyl-(N-acetylglucosamine)-L-alanyl-D-glutamyl-meso-2,6-diaminopimeloyl-D-alanyl-D-alanine. Undecaprenyl-diphospho-N-acetylmuramoyl-L-alanyl-D-glutamyl-meso-2,6-diaminopimeloyl-D-alanyl-D-alanine + UDP-N-acetyl-alpha-D-glucosamine <=> Undecaprenyl-diphospho-N-acetylmuramoyl-(N-acetylglucosamine)-L-alanyl-D-glutamyl-meso-2,6-diaminopimeloyl-D-alanyl-D-alanine + UDP (R05032, EC 2.4.1.227). Catalysed by UDP-N-acetylglucosamine--N-acetylmuramyl-(pentapeptide) pyrophosphoryl-undecaprenol N-acetylglucosamine transferase: glycosyl transferase (Y590_00420), Y590_05200, Y590_14245.
* UDP-glucose <=> D-Glucose 1-phosphate. UDP-glucose + H2O <=> UMP + D-Glucose 1-phosphate (R00287, EC 3.6.1.9). Catalysed by nucleoside triphosphate diphosphatase: Y590_19455.
* Sucrose <=> D-Glucose + D-Fructose. Sucrose + H2O <=> D-Fructose + D-Glucose (R00801, EC 3.2.1.20). Catalysed by alpha-glucosidase: Y590_09675.
* UDP-glucose <=> alpha,alpha'-Trehalose 6-phosphate. UDP-glucose + alpha-D-Glucose 6-phosphate <=> UDP + alpha,alpha'-Trehalose 6-phosphate (R02737, EC 2.4.1.15). Catalysed by trehalose 6-phosphate synthase: Y590_07245.
* alpha,alpha'-Trehalose 6-phosphate <=> alpha,alpha-Trehalose. alpha,alpha'-Trehalose 6-phosphate + H2O <=> alpha,alpha-Trehalose + Orthophosphate (R02778, EC 3.1.3.12). Catalysed by trehalose 6-phosphate phosphatase: Y590_22425.
* UDP-glucose <=> Cellulose. UDP-glucose + Cellulose <=> UDP + Cellulose (R02889, EC 2.4.1.12). Catalysed by cellulose synthase (UDP-forming): Y590_06100.
* Cellobiose <=> D-Glucose. Cellobiose + H2O <=> 2 D-Glucose (R00306, EC 3.2.1.21). Catalysed by beta-glucosidase: Y590_11985.
* Cellodextrin <=> Cellobiose. Cellodextrin + (n-2) H2O <=> (n-2) D-Glucose + Cellobiose (R02887, EC 3.2.1.21). Catalysed by beta-glucosidase: Y590_11985.
* beta-D-Glucoside <=> D-Glucose. beta-D-Glucoside + H2O <=> D-Glucose + ROH (R03527, EC 3.2.1.21). Catalysed by beta-glucosidase: Y590_11985.
* 5-Dehydro-4-deoxy-D-glucarate <=> 2-Hydroxy-3-oxopropanoate. 5-Dehydro-4-deoxy-D-glucarate <=> Pyruvate + 2-Hydroxy-3-oxopropanoate (R02754, EC 4.1.2.20). Catalysed by 2-dehydro-3-deoxyglucarate aldolase: Y590_08030.
* O-Succinyl-L-homoserine <=> 2-Oxobutanoate. O-Succinyl-L-homoserine + H2O <=> 2-Oxobutanoate + Succinate + Ammonia (R00999, EC 2.5.1.48). Catalysed by cystathionine gamma-synthase: Y590_13800.
* O-Succinyl-L-homoserine <=> L-Homocysteine. O-Succinyl-L-homoserine + Hydrogen sulfide <=> L-Homocysteine + Succinate (R01288, EC 2.5.1.48). Catalysed by cystathionine gamma-synthase: Y590_13800.
* (Indol-3-yl)acetamide <=> Indole-3-acetate. (Indol-3-yl)acetamide + H2O <=> Indole-3-acetate + Ammonia (R03096, EC 3.5.1.4). Catalysed by amidase: Y590_06085, amiE.
* 3-Indoleacetonitrile <=> Indole-3-acetate. 3-Indoleacetonitrile + 2 H2O <=> Indole-3-acetate + Ammonia (R03093, EC 3.5.5.1). Catalysed by nitrilase: Y590_04875.
* 3-Hydroxyanthranilate <=> Cinnavalininate. 2 3-Hydroxyanthranilate + 4 Oxygen <=> Cinnavalininate + 2 Superoxide + 2 Hydrogen peroxide + 2 H+ (R02670, EC 1.11.1.6). Catalysed by catalase: Y590_00900, Y590_11145, Y590_15670.
* Nicotinate D-ribonucleotide <=> Nicotinate. Nicotinate D-ribonucleotide + Diphosphate + ADP + Orthophosphate <=> Nicotinate + 5-Phospho-alpha-D-ribose 1-diphosphate + ATP + H2O + H+ (R01724, EC 6.3.4.21). Catalysed by nicotinate phosphoribosyltransferase: Y590_23370.
* Nicotinate <=> Nicotinamide. Nicotinamide + H2O <=> Nicotinate + Ammonia (R01268, EC 3.5.1.19). Catalysed by nicotinamidase/pyrazinamidase: Y590_19415.
* Nicotinate D-ribonucleotide <=> Deamino-NAD+. Deamino-NAD+ + H2O <=> AMP + Nicotinate D-ribonucleotide (R03004, EC 3.6.1.22, 3.6.1.9). Catalysed by NAD+ diphosphatase: Y590_22670; nucleoside triphosphate diphosphatase: Y590_19455.
* Nicotinate D-ribonucleotide <=> Nicotinate D-ribonucleoside. Nicotinate D-ribonucleotide + H2O <=> Nicotinate D-ribonucleoside + Orthophosphate (R03346, EC 3.1.3.5). Catalysed by 5'-nucleotidase: Y590_25560; 5'/3'-nucleotidase: Y590_21140; 5'-nucleotidase / UDP-sugar diphosphatase: Y590_06875.
* Nicotinate D-ribonucleoside <=> Nicotinate. Nicotinate D-ribonucleoside + Orthophosphate <=> Nicotinate + alpha-D-Ribose 1-phosphate + H+ (R02295, EC 2.4.2.1). Catalysed by purine-nucleoside phosphorylase: Y590_14370.
* NAD+ <=> NADP+. ATP + NAD+ <=> ADP + NADP+ (R00104, EC 2.7.1.23). Catalysed by NAD+ kinase: ppnK (Y590_01750).
* NAD+ <=> Nicotinamide. NAD+ + Histone N6-acetyl-L-lysine + H2O <=> Nicotinamide + Histone-L-lysine + O-Acetyl-ADP-ribose + H+ (R10633, EC 2.3.1.286). Catalysed by NAD-dependent protein deacetylase/lipoamidase: Y590_10645.
* NAD+ <=> Nicotinamide. NAD+ + Protein N6-acetyl-L-lysine + H2O <=> Nicotinamide + Protein lysine + O-Acetyl-ADP-ribose + H+ (R10634, EC 2.3.1.286). Catalysed by NAD-dependent protein deacetylase/lipoamidase: Y590_10645.
* NAD+ <=> NADP+. NADPH + NAD+ + H+ <=> NADP+ + NADH + H+ (R13176, EC 7.1.1.1). Catalysed by proton-translocating NAD(P)+ transhydrogenase subunit alpha: Y590_13290, Y590_13295; proton-translocating NAD(P)+ transhydrogenase subunit beta: Y590_13300.
* dGDP <=> dGTP. dGTP + Pyruvate <=> dGDP + Phosphoenolpyruvate (R01858, EC 2.7.1.40). Catalysed by pyruvate kinase: Y590_13210.
* dGDP <=> dGMP. ATP + dGMP <=> ADP + dGDP (R02090, EC 2.7.4.8). Catalysed by guanylate kinase: Y590_09550.
* dCDP <=> dCMP. ATP + dCMP <=> ADP + dCDP (R01665, EC 2.7.4.25). Catalysed by CMP/dCMP kinase: Y590_10210.
* GDP-mannose <=> GDP-L-gulose (R07672, EC 5.1.3.18). Catalysed by GDP-D-mannose 3', 5'-epimerase: Y590_20590.
* GDP-L-gulose <=> GDP-L-galactose (R07673, EC 5.1.3.-). Catalysed by GDP-D-mannose 3', 5'-epimerase: Y590_20590.
* L-Alanine <=> D-Alanine (R00401, EC 5.1.1.1). Catalysed by alanine racemase: Y590_17665, alr (Y590_19580).
* 2,3-Dihydroxytoluene <=> 2-Hydroxy-6-keto-2,4-heptadienoate. 2,3-Dihydroxytoluene + Oxygen <=> 2-Hydroxy-6-keto-2,4-heptadienoate (R04089, EC 1.13.11.2). Catalysed by catechol 2,3-dioxygenase: Y590_20230.
* Formylmethanofuran <=> Formate. Formylmethanofuran + H2O <=> Formate + Methanofuran (R08060, EC 1.2.7.12). Catalysed by formylmethanofuran dehydrogenase subunit A: Y590_08745; formylmethanofuran dehydrogenase subunit B: Y590_08750; formylmethanofuran dehydrogenase subunit C: Y590_08735.
* Formate <=> CO2. Formate + NAD+ <=> H+ + CO2 + NADH (R00519, EC 1.17.1.9). Catalysed by formate dehydrogenase major subunit: Y590_01430, Y590_22455; formate dehydrogenase iron-sulfur subunit: Y590_01435, Y590_22450; formate dehydrogenase subunit delta: Y590_22460; formate dehydrogenase subunit gamma: Y590_01440, Y590_22445.
* Formyl-CoA <=> Oxalyl-CoA. Oxalyl-CoA <=> Formyl-CoA + CO2 (R01908, EC 4.1.1.8). Catalysed by oxalyl-CoA decarboxylase: Y590_05095.
* Formyl-CoA + Oxalate <=> Oxalyl-CoA + Formate. Formyl-CoA + Oxalate <=> Formate + Oxalyl-CoA (R07290, EC 2.8.3.16). Catalysed by formyl-CoA transferase: Y590_05085, Y590_05135.
* 5,10-Methenyltetrahydromethanopterin <=> 5,10-Methylenetetrahydromethanopterin. 5,10-Methylenetetrahydromethanopterin + NADP+ <=> 5,10-Methenyltetrahydromethanopterin + NADPH (R08059, EC 1.5.1.-). Catalysed by methylenetetrahydrofolate/methylenetetrahydromethanopterin dehydrogenase (NADP+): Y590_08590; methylene-tetrahydromethanopterin dehydrogenase: Y590_08760.
* 4-Guanidinobutanamide <=> 4-Guanidinobutanoate. 4-Guanidinobutanamide + H2O <=> 4-Guanidinobutanoate + Ammonia (R03180, EC 3.5.1.4). Catalysed by amidase: Y590_06085, amiE.
* 4-Guanidinobutanoate <=> 4-Aminobutanoate. L-Arginine + 4-Aminobutanoate <=> L-Ornithine + 4-Guanidinobutanoate (R01989, EC 2.1.4.1). Catalysed by glycine amidinotransferase: Y590_16950.
* D-Arginine <=> 5-Guanidino-2-oxopentanoate. D-Arginine + 2-Oxo acid <=> 5-Guanidino-2-oxopentanoate + D-Amino acid (R02924, EC 2.6.1.21). Catalysed by D-alanine transaminase: Y590_03985.
* Indole <=> L-Tryptophan. L-Serine + Indole <=> L-Tryptophan + H2O (R00674, EC 4.2.1.20). Catalysed by tryptophan synthase alpha chain: trpA; tryptophan synthase beta chain: Y590_00205.
* Pyridoxal phosphate <=> Pyridoxamine phosphate. Pyridoxamine phosphate + H2O + Oxygen <=> Pyridoxal phosphate + Ammonia + Hydrogen peroxide (R00277, EC 1.4.3.5). Catalysed by pyridoxamine 5'-phosphate oxidase: Y590_21250, Y590_21465.
* Pyridoxamine phosphate <=> Pyridoxamine. ATP + Pyridoxamine <=> ADP + Pyridoxamine phosphate (R02493, EC 2.7.1.35). Catalysed by pyridoxine kinase: Y590_12830.
* D-Gluconic acid <=> D-Glucono-1,5-lactone. D-Glucono-1,5-lactone + H2O <=> D-Gluconic acid (R01519, EC 3.1.1.17). Catalysed by gluconolactonase: Y590_02100.
* D-Gluconic acid <=> 6-Phospho-D-gluconate. ATP + D-Gluconic acid <=> ADP + 6-Phospho-D-gluconate (R01737, EC 2.7.1.12). Catalysed by gluconokinase: Y590_17005.
* O-Phospho-L-serine <=> L-Cysteine. O-Phospho-L-serine + Hydrogen sulfide <=> L-Cysteine + Orthophosphate (R07274, EC 2.5.1.47). Catalysed by cysteine synthase: Y590_03875, Y590_06440.
* Thiamine <=> 5-(2-Hydroxyethyl)-4-methylthiazole + 4-Amino-5-hydroxymethyl-2-methylpyrimidine. Thiamine + H2O <=> 4-Amino-5-hydroxymethyl-2-methylpyrimidine + 5-(2-Hydroxyethyl)-4-methylthiazole + H+ (R02133, EC 3.5.99.2). Catalysed by thiaminase (transcriptional activator TenA): Y590_22710.
* Thiamine <=> Thiamin monophosphate. ATP + Thiamine <=> ADP + Thiamin monophosphate (R02134, EC 2.7.1.89). Catalysed by thiamine kinase: Y590_08390.
* 4-Amino-5-aminomethyl-2-methylpyrimidine <=> 4-Amino-5-hydroxymethyl-2-methylpyrimidine. 4-Amino-5-aminomethyl-2-methylpyrimidine + H2O <=> 4-Amino-5-hydroxymethyl-2-methylpyrimidine + Ammonia (R09993, EC 3.5.99.2). Catalysed by thiaminase (transcriptional activator TenA): Y590_22710.
* Thymine <=> Thymidine. Thymidine + Orthophosphate <=> Thymine + 2-Deoxy-D-ribose 1-phosphate (R01570, EC 2.4.2.4). Catalysed by thymidine phosphorylase: Y590_14360.
* dTTP <=> dTMP. dTTP + H2O <=> dTMP + Diphosphate (R11323, EC 3.6.1.9, 3.6.1.-). Catalysed by nucleoside triphosphate diphosphatase: Y590_19455; nucleoside triphosphate pyrophosphatase: Y590_06955, Y590_12575.
* Thymidine <=> dTMP. dTMP + H2O <=> Thymidine + Orthophosphate (R01569, EC 3.1.3.5, 3.1.3.89). Catalysed by 5'-nucleotidase: Y590_25560; 5'/3'-nucleotidase: Y590_21140; 5'-nucleotidase: Y590_21520; 5'-nucleotidase / UDP-sugar diphosphatase: Y590_06875.
* 7,8-Diaminononanoate <=> 8-Amino-7-(carboxyamino)nonanoate. 7,8-Diaminononanoate + CO2 <=> 8-Amino-7-(carboxyamino)nonanoate (R12933, EC 6.3.3.3). Catalysed by dethiobiotin synthetase: Y590_11245.
* 3-Hydroxypimeloyl-CoA <=> 3-Oxopimeloyl-CoA. 3-Hydroxypimeloyl-CoA + NAD+ <=> 3-Oxopimeloyl-CoA + NADH + H+ (R05305, EC 1.1.1.35). Catalysed by 3-hydroxyacyl-CoA dehydrogenase / enoyl-CoA hydratase / 3-hydroxybutyryl-CoA epimerase: Y590_15830, Y590_22170.
* Biotin <=> Biotinyl-5'-AMP. ATP + Biotin <=> Diphosphate + Biotinyl-5'-AMP (R01074, EC 6.3.4.15). Catalysed by BirA family transcriptional regulator, biotin operon repressor / biotin---[acetyl-CoA-carboxylase] ligase: Y590_04445.
* Biotinyl-5'-AMP <=> Holo-[carboxylase]. Biotinyl-5'-AMP + Apo-[carboxylase] <=> AMP + Holo-[carboxylase] (R05145, EC 6.3.4.15). Catalysed by BirA family transcriptional regulator, biotin operon repressor / biotin---[acetyl-CoA-carboxylase] ligase: Y590_04445.
* (S)-Ureidoglycine <=> (S)-Ureidoglycolate. (S)-Ureidoglycine + H2O <=> (S)-Ureidoglycolate + Ammonia (R05554, EC 3.5.3.26). Catalysed by (S)-ureidoglycine aminohydrolase: Y590_08295.
* (S)-Ureidoglycolate <=> Urea. (S)-Ureidoglycolate <=> Glyoxylate + Urea (R00776, EC 4.3.2.3). Catalysed by ureidoglycolate lyase: Y590_08290.
* Urea <=> Urea-1-carboxylate. ATP + Urea + HCO3- <=> ADP + Orthophosphate + Urea-1-carboxylate (R00774, EC 6.3.4.6). Catalysed by urea/guanidine carboxylase: Y590_18480.
* Urea-1-carboxylate <=> CO2. Urea-1-carboxylate + H2O <=> 2 CO2 + 2 Ammonia (R00005, EC 3.5.1.54). Catalysed by allophanate hydrolase: Y590_18470.
* Urea <=> HCO3-. Urea + 2 H2O <=> HCO3- + 2 Ammonia (R13420, EC 3.5.1.5). Catalysed by urease subunit alpha: ureC (Y590_05035), ureC (Y590_05910), ureC (Y590_14635); urease subunit beta: ureB (Y590_05905); urease subunit gamma: ureA (Y590_05900); urease subunit gamma/beta: Y590_05030, Y590_14650.
* HCO3- <=> CO2. HCO3- + H+ <=> CO2 + H2O (R10092, EC 4.2.1.1). Catalysed by carbonic anhydrase: Y590_07130, Y590_13645.
* alpha-Maltose 1-phosphate <=> Amylose. alpha-Maltose 1-phosphate + Amylose(n) <=> Orthophosphate + Amylose(n+2) (R09994, EC 2.4.99.16). Catalysed by starch synthase (maltosyl-transferring): Y590_13035.
* Starch <=> Dextrin. Starch <=> Dextrin + Maltose (R02112, EC 3.2.1.1). Catalysed by maltose alpha-D-glucosyltransferase / alpha-amylase: Y590_13040.
* Maltodextrin <=> Maltose. Maltodextrin + H2O <=> Maltose (R11262, EC 3.2.1.1). Catalysed by maltose alpha-D-glucosyltransferase / alpha-amylase: Y590_13040.
* Maltose <=> D-Glucose. Maltose + H2O <=> 2 D-Glucose (R00028, EC 3.2.1.20). Catalysed by alpha-glucosidase: Y590_09675.
* Maltose <=> alpha,alpha-Trehalose (R01557, EC 5.4.99.16). Catalysed by maltose alpha-D-glucosyltransferase / alpha-amylase: Y590_13040.
* Maltose <=> D-Glucose. Amylose + n D-Glucose <=> n Maltose (R05196, EC 2.4.1.25). Catalysed by 4-alpha-glucanotransferase: Y590_13030.
* 4a-Hydroxytetrahydrobiopterin <=> Dihydrobiopterin. 4a-Hydroxytetrahydrobiopterin <=> Dihydrobiopterin + H2O (R04734, EC 4.2.1.96). Catalysed by 4a-hydroxytetrahydrobiopterin dehydratase: Y590_08640.
* Tetrahydrobiopterin <=> 7,8-Dihydrobiopterin. Tetrahydrobiopterin + NADP+ <=> 7,8-Dihydrobiopterin + NADPH + H+ (R11765, EC 1.5.1.3). Catalysed by dihydrofolate reductase: Y590_12755.
* L-Ornithine <=> L-Proline. L-Ornithine <=> L-Proline + Ammonia (R00671, EC 4.3.1.12). Catalysed by ornithine cyclodeaminase: Y590_13520.
* Naringenin <=> Naringenin 7-O-beta-D-glucoside. Naringenin 7-O-beta-D-glucoside + H2O <=> Naringenin + beta-D-Glucose (R13081, EC 3.2.1.21). Catalysed by beta-glucosidase: Y590_11985.
* 1-Hydroxy-1,2-dihydrolycopene <=> 3,4-Dihydroanhydrorhodovibrin. 1-Hydroxy-1,2-dihydrolycopene + S-Adenosyl-L-methionine <=> 3,4-Dihydroanhydrorhodovibrin + S-Adenosyl-L-homocysteine (R07527, EC 2.1.1.210). Catalysed by demethylspheroidene O-methyltransferase: Y590_13130.
* 3,4-Dihydroanhydrorhodovibrin <=> 3',4'-Dihydrorhodovibrin. 3,4-Dihydroanhydrorhodovibrin + H2O <=> 3',4'-Dihydrorhodovibrin (R07528, EC 4.2.1.131). Catalysed by carotenoid 1,2-hydratase: Y590_13115.
* 3',4'-Dihydrorhodovibrin <=> 3,4,3',4'-Tetrahydrospirilloxanthin. 3',4'-Dihydrorhodovibrin + S-Adenosyl-L-methionine <=> 3,4,3',4'-Tetrahydrospirilloxanthin + S-Adenosyl-L-homocysteine (R07529, EC 2.1.1.210). Catalysed by demethylspheroidene O-methyltransferase: Y590_13130.
* (S)-4-Hydroxymandelonitrile <=> Dhurrin. Dhurrin + H2O <=> (S)-4-Hydroxymandelonitrile + beta-D-Glucose (R10035, EC 3.2.1.21). Catalysed by beta-glucosidase: Y590_11985.
* Reduced FMN <=> FMN. Reduced FMN + NADP+ <=> FMN + NADPH + H+ (R05706, EC 1.5.1.38). Catalysed by FMN reductase: Y590_16710.
* Reduced FMN <=> Dimethylbenzimidazole. Reduced FMN + Oxygen <=> Dimethylbenzimidazole + D-Erythrose 4-phosphate + H2O (R09083, EC 1.13.11.79). Catalysed by 5,6-dimethylbenzimidazole synthase: Y590_09565.
* Formaldehyde <=> Formate. Formaldehyde + NAD+ + H2O <=> Formate + NADH + H+ (R00604, EC 1.2.1.46). Catalysed by glutathione-independent formaldehyde dehydrogenase: Y590_00715.
* 5,6,7,8-Tetrahydromethanopterin + Formaldehyde <=> 5,10-Methylenetetrahydromethanopterin. 5,6,7,8-Tetrahydromethanopterin + Formaldehyde <=> 5,10-Methylenetetrahydromethanopterin + H2O (R08058, EC 4.2.1.147). Catalysed by 5,6,7,8-tetrahydromethanopterin hydro-lyase: Y590_06750, Y590_08785, Y590_15320.
* Methylamine <=> N-Methyl-L-glutamate. Methylamine + L-Glutamate <=> Ammonia + N-Methyl-L-glutamate (R01586, EC 2.1.1.21). Catalysed by methylamine---glutamate N-methyltransferase subunit A: Y590_07805; methylamine---glutamate N-methyltransferase subunit B: Y590_07810; methylamine---glutamate N-methyltransferase subunit C: Y590_07815.
* N-Methyl-L-glutamate <=> Formaldehyde. N-Methyl-L-glutamate + Acceptor + H2O <=> L-Glutamate + Formaldehyde + Reduced acceptor (R00609, EC 1.5.99.5). Catalysed by methylglutamate dehydrogenase subunit A: Y590_07795; methylglutamate dehydrogenase subunit B: Y590_07790; methylglutamate dehydrogenase subunit C: Y590_07785; methylglutamate dehydrogenase subunit D: Y590_07780.
* Molybdoenzyme molybdenum cofactor <=> Guanylyl molybdenum cofactor. Molybdoenzyme molybdenum cofactor + GTP <=> Guanylyl molybdenum cofactor + Diphosphate (R11581, EC 2.7.7.77). Catalysed by molybdenum cofactor guanylyltransferase: Y590_23390.
* Ureidoacrylate <=> Aminoacrylate. Ureidoacrylate + H2O <=> Aminoacrylate + Carbamate (R09980, EC 3.5.1.110). Catalysed by ureidoacrylate peracid hydrolase: Y590_08275.
* 5-Oxoproline <=> L-Glutamate. ATP + 5-Oxoproline + 2 H2O <=> ADP + Orthophosphate + L-Glutamate (R00251, EC 3.5.2.9). Catalysed by 5-oxoprolinase (ATP-hydrolysing) subunit A: Y590_23350; 5-oxoprolinase (ATP-hydrolysing) subunit B: Y590_07170; 5-oxoprolinase (ATP-hydrolysing) subunit C: Y590_07175.
* Propanoate <=> Propanoyl-CoA. ATP + Propanoate + CoA <=> ADP + Orthophosphate + Propanoyl-CoA (R00920, EC 6.2.1.13). Catalysed by acetate---CoA ligase (ADP-forming): Y590_19215.
* Propanoate <=> Propanoyl-CoA. ATP + Propanoate + CoA <=> AMP + Diphosphate + Propanoyl-CoA (R00925, EC 6.2.1.1, 6.2.1.17). Catalysed by acetyl-CoA synthetase: Y590_12240, Y590_22605; propionyl-CoA synthetase: Y590_09315.
* Propanoate <=> Propanoyl-CoA. Acetyl-CoA + Propanoate <=> Acetate + Propanoyl-CoA (R00928, EC 2.8.3.1). Catalysed by propionate CoA-transferase: Y590_09880.
* Propanoate <=> Propanoyl phosphate. ATP + Propanoate <=> ADP + Propanoyl phosphate (R01353, EC 2.7.2.1). Catalysed by acetate kinase: Y590_01820, Y590_17305.
* myo-Inositol 4-phosphate <=> myo-Inositol. myo-Inositol 4-phosphate + H2O <=> myo-Inositol + Orthophosphate (R01186, EC 3.1.3.25). Catalysed by myo-inositol-1(or 4)-monophosphatase: Y590_02045, Y590_03415.
* Glycerone <=> Glycerol. Glycerol + NAD+ <=> Glycerone + NADH + H+ (R01034, EC 1.1.1.6). Catalysed by glycerol dehydrogenase: gldA (Y590_05730).
